Exchange and demand reactions in Corynebacterium argentoratense DSM 44202
Subsystem of EMBL GEMs Corynebacterium argentoratense DSM 44202, a genome-scale metabolic model of Corynebacterium argentoratense DSM 44202. It holds 113 reactions.

Boundary reactions, extracellular space, both ways: D-Glucose; H2O; H+; 3-Oxoadipate; 4-Aminobenzoate; L-Alanine; Chloride; L-alanine-D-glutamate-meso-2,6-diaminoheptanedioate-D-alanine; 4-Aminobutanoate; Acetoacetate; Acetaldehyde; Choline; Phosphate; Riboflavin; Acetyl-cystine-bimane; Adenosine; Inosine; Ammonium; Agmatine; 2-Oxoglutarate; L-Malate; D-Alanine; L-Glutamine; Glycine; L-Threonine; L-Arginine; Cys-Gly; Maltose; Amylose (n=300 repeat units, alpha-1,4-glc); N-Acetyl-D-glucosamine(anhydrous)N-Acetylmuramic acid; Fe3+; L-Lysine; L-Aspartate; Potassium; L-Proline; Beta-Alanine; Bimane; Butyrate (n-C4:0); Benzoate; Calcium; Catechol; Citrate; Magnesium; Mn2+; Co2+; Zinc; Succinate; CMP; CO2; Cytosine; Cu2+; O2; Deoxyadenosine; Decanoate (n-C10:0); Dodecanoate (n-C12:0); D-Lactate; Deoxyribose; D-Serine; Octadecanoate (n-C18:0); Formaldehyde; Fe2+; Enterochelin; Fe-enterobactin; Folate; D-Fructose; Fumarate; Glycerophosphoglycerol; D-Gluconate; D-Glucuronate; Glycine betaine; Glycolate; Glycogen (n=1500 repeat units) (glc alpha 1,4/6 glc); Guanosine; Guanine; Hydrogen sulfide; 3-hydroxycinnamic acid; Protoheme; 4-Hydroxyphenylacetate; 3-(3-hydroxy-phenyl)propionate; Hypoxanthine; Hexanoate (n-C6:0); L-Lactate; D-Mannose; Melibiose; L-Methionine; Nicotinate; Nitrite; Nitric oxide; Undecaprenyl diphosphate galactose-rhamnose-mannose-abequose-acetyl; Octanoate (n-C8:0); Phthiocerol dimycocerosate A (Mtb); (R)-Pantothenate; Propionate (n-C3:0); Phenylpropanoate; Putrescine; Sulfate; Urate; L-Tyrosine; Raffinose; Spermidine; Urea; D-Ribose; Salmochelin-S4-Fe-III; Salmochelin-S4; Shikimate; Sulfur; Sucrose; Tetradecenoate (n-C14:1); Uracil; Xanthine; Xanthosine.

Boundary reactions, cytosol, leaves the system: 4-Hydroxy-benzyl alcohol; Siroheme.